Nicotinate and nicotinamide metabolism in Staphylococcus aureus subsp. aureus COL
Subsystem of Staphylococcus aureus subsp. aureus COL (ModelSEED/ProjectNotebooks), a genome-scale metabolic model of Staphylococcus aureus subsp. aureus COL. It holds 13 reactions and 10 genes.
The model file names no subsystems; reactions are grouped by the subsystem or pathway that their identifiers have in BiGG, VMH, KEGG or MetaCyc, so a group may be only a fragment of its pathway.

1. L-aspartate:NAD+ oxidoreductase (deaminating), EC 1.4.1.21
   NAD + L-Aspartate → Iminoaspartate + 2 H+ + NADH  (cytosol)
   Genes: GAP

2. quinolinate synthase, EC 2.5.1.72
   Iminoaspartate + Glycerone-phosphate → Quinolinate + H+ + 2 H2O + Phosphate  (cytosol)
   Genes: GAP

3. Nicotinate-nucleotide:pyrophosphate phosphoribosyltransferase, EC 2.4.2.19
   Quinolinate + PRPP + 2 H+ → PPi + Nicotinate ribonucleotide + CO2  (cytosol)
   Genes: GAP

4. Nicotinate D-ribonucleotide:pyrophosphate phosphoribosyltransferase, EC 2.4.2.11
   PPi + Nicotinate ribonucleotide ⇌ PRPP + H+ + Niacin  (cytosol)
   Genes: peg_1942

5. Nicotinate D-ribonucleoside:orthophosphate ribosyltransferase, EC 2.4.2.1
   Phosphate + Nicotinate D-ribonucleoside ⇌ Ribose 1-phosphate + Niacin  (cytosol)
   Genes: peg_2136 or peg_592

6. N-Ribosylnicotinamide:orthophosphate ribosyltransferase, EC 2.4.2.1
   N-Ribosylnicotinamide + Phosphate ⇌ Ribose 1-phosphate + Nicotinamide  (cytosol)
   Genes: peg_2136 or peg_592

7. Nicotinamide amidohydrolase, EC 3.5.1.19, 3.5.1.4
   Nicotinamide + H2O → NH3 + Niacin  (cytosol)
   Genes: peg_1948

8. ATP:nicotinamide-nucleotide adenylyltransferase, EC 2.7.7.1, 2.7.7.18
   Nicotinate ribonucleotide + ATP ⇌ PPi + Deamido-NAD  (cytosol)
   Genes: peg_1483

9. Deamino-NAD+:ammonia ligase (AMP-forming), EC 6.3.1.5, 6.3.5.1
   NH3 + Deamido-NAD + ATP → PPi + NAD + AMP  (cytosol)
   Genes: peg_1941

10. Nicotinate D-ribonucleotide phosphohydrolase, EC 3.1.3.5
   Nicotinate ribonucleotide + H2O → H+ + Phosphate + Nicotinate D-ribonucleoside  (cytosol)
   Genes: peg_1079 or peg_50

11. Nicotinamide ribonucleotide phosphohydrolase, EC 3.1.3.5
   Nicotinamide ribonucleotide + H2O → H+ + N-Ribosylnicotinamide + Phosphate  (cytosol)
   Genes: peg_1079 or peg_50

12. ATP:nicotinamide-nucleotide adenylyltransferase, EC 2.7.7.1, 2.7.7.18
   Nicotinamide ribonucleotide + ATP ⇌ PPi + NAD  (cytosol)
   Genes: peg_1483

13. ATP:NAD+ 2'-phosphotransferase, EC 2.7.1.23
   NAD + ATP ⇌ ADP + NADP  (cytosol)
   Genes: peg_1162

Genes: GAP, peg_1948, peg_2136, peg_592, peg_1942, peg_1079, peg_50, peg_1483, peg_1941, peg_1162